# Steroid degradation - Azospirillum sp. TSA2s
KEGG pathway azp00984
Organism: Azospirillum sp. TSA2s (Prokaryotes > Bacteria > Alphaproteobacteria > Azospirillum)
Genes are placed on KEGG's reference pathway by orthology. The organism may not use every step.
Only part of this genome's gene assignments is listed here.
Class: Metabolism > Xenobiotics biodegradation and metabolism

## Reactions
  3-[(3aS,4S,5R,7aS)-5-Hydroxy-7a-methyl-1-oxooctahydro-1H-inden-4-yl]-3-oxopropanoyl-CoA => Acetyl-CoA + (3aS,4S,5R,7aS)-5-Hydroxy-7a-methyl-1-oxooctahydro-1H-indene-4-carboxyl-CoA. 3-[(3aS,4S,5R,7aS)-5-Hydroxy-7a-methyl-1-oxooctahydro-1H-inden-4-yl]-3-oxopropanoyl-CoA + CoA <=> (3aS,4S,5R,7aS)-5-Hydroxy-7a-methyl-1-oxooctahydro-1H-indene-4-carboxyl-CoA + Acetyl-CoA (R13479, EC 2.3.1.16). Catalysed by acetyl-CoA acyltransferase: E6C67_18340.
  9-Carboxy-6-methyl-3,7-dioxononanoyl-CoA => Acetyl-CoA + 7-Carboxy-4-methyl-5-oxoheptanoyl-CoA. 9-Carboxy-6-methyl-3,7-dioxononanoyl-CoA + CoA <=> 7-Carboxy-4-methyl-5-oxoheptanoyl-CoA + Acetyl-CoA (R13483, EC 2.3.1.16). Catalysed by acetyl-CoA acyltransferase: E6C67_18340.
  3,24-Dioxocholest-4-en-26-oyl-CoA => Propanoyl-CoA + 3-Oxochol-4-en-24-oyl-CoA. 3,24-Dioxocholest-4-en-26-oyl-CoA + CoA <=> 3-Oxochol-4-en-24-oyl-CoA + Propanoyl-CoA (R13467, EC 2.3.1.16). Catalysed by acetyl-CoA acyltransferase: E6C67_18340.
  3,22-Dioxochol-4-en-24-oyl-CoA => Acetyl-CoA + 3-Oxopregnene-20-carboxyl-CoA. 3,22-Dioxochol-4-en-24-oyl-CoA + CoA <=> 3-Oxopregnene-20-carboxyl-CoA + Acetyl-CoA (R13471, EC 2.3.1.16). Catalysed by acetyl-CoA acyltransferase: E6C67_18340.
